1340842.3 (emmamglass/Bacterial_Pathogens_GENRE_Database): Terpenoid backbone biosynthesis
Organism: Campylobacter jejuni subsp. jejuni str. RM3420
11 reactions and 10 genes.
The model file names no subsystems; reactions are grouped by the subsystem or pathway that their identifiers have in BiGG, VMH, KEGG or MetaCyc, so a group may be only a fragment of its pathway.
The model names genes by KEGG entries, such as cjj:CJJ81176_1594. These are probably homologs, not this organism's own genes.

reaction | equation | compartment | EC | gene rule | PMID
2-C-methyl-D-erythritol 2,4-cyclodiphosphate synthase | 2-C-methyl-D-erythritol2-4-cyclodiphosphate + CMP → 2-phospho-4--cytidine5-diphospho-2-C-methyl-D-erythritol | cytosol | 4.6.1.12 | cjj:CJJ81176_1594 | -
Cdp-Me Kinase | ATP + 4--cytidine5-diphospho-2-C-methyl-D-erythritol ⇌ ADP + H+ + 2-phospho-4--cytidine5-diphospho-2-C-methyl-D-erythritol | cytosol | 2.7.1.148 | cjj:CJJ81176_1122 | -
1-Deoxy-D-xylulose-5-phosphate isomeroreductase | NADP + 2-C-methyl-D-erythritol4-phosphate ⇌ NADPH + H+ + 1-deoxy-D-xylulose5-phosphate | cytosol | 1.1.1.267 | cjn:ICDCCJ07001_1278 | -
CAAX protease | S-Farnesyl protein + H2O ⇌ Protein C-terminal S-farnesyl-L-cysteine + Peptide | cytosol | 3.4.22.-, 3.4.24.84 | cjj:CJJ81176_0746 | -
(E)-4-hydroxy-3-methylbut-2-en-1-yl-diphosphate:oxidized ferredoxin | 2 H+ + 2-C-methyl-D-erythritol2-4-cyclodiphosphate + 2 Reducedferredoxin ⇌ H2O + 1-Hydroxy-2-methyl-2-butenyl 4-diphosphate + 2 Oxidizedferredoxin | cytosol | 1.17.7.1 | cjm:CJM1_0669 | -
(E)-4-hydroxy-3-methylbut-2-en-1-yl diphosphate reductase | 1-Hydroxy-2-methyl-2-butenyl 4-diphosphate + NADH + H+ → H2O + NAD + DMAPP | cytosol | 1.17.1.2 | thep:DYI95_005535 or cju:C8J_0831 | -
(2E,6E)-farnesyl diphosphate synthetase | Isopentenyldiphosphate + DMAPP → PPi + H+ + Geranyldiphosphate | cytosol | 2.5.1.1 | cje:Cj1644 | -
(2E,6E)-farnesyl diphosphate synthase | Geranyldiphosphate + Isopentenyldiphosphate → Farnesyldiphosphate + PPi + H+ | cytosol | 2.5.1.10 | cje:Cj1644 | -
(2E,6E)-Farnesyl-Diphosphate:Isopentenyl-Diphosphate Farnesyltranstransferase (Adding 5 Isopentenyl Units) | 5 Isopentenyldiphosphate + Farnesyldiphosphate → 5 PPi + 5 H+ + Farnesylfarnesylgeraniol | cytosol | 2.5.1.90 | cje:Cj0541 | -
(E)-4-hydroxy-3-methylbut-2-en-1-yl diphosphate reductase | NADPH + H+ + 1-Hydroxy-2-methyl-2-butenyl 4-diphosphate → Isopentenyldiphosphate + H2O + NADP | cytosol | 1.17.1.2 | thep:DYI95_005535 or cju:C8J_0831 | -
Di-Trans,Poly-Cis-Decaprenyl-Diphosphate:Isopentenyl-Diphosphate | trans,trans,cis-Geranylgeranyl diphosphate + 7 Isopentenyldiphosphate → 7 PPi + 7 H+ + Bactoprenyl diphosphate | cytosol | 2.5.1.31 | cje:Cj0824 | -